formaldehyde oxidation VII (THF pathway) in an organism or community that the file does not name
Subsystem of bin_019 (David-Lee86/min-com-choc), a genome-scale metabolic model of an organism or community that the file does not name. It holds 4 reactions and 2 genes.

1. 10-Formyltetrahydrofolate amidohydrolase
   an N10-formyltetrahydrofolate + H2O -> a tetrahydrofolate + formate + H+  (cytosol)
   Genes: bin_019_contig15_327315_328232_+

2. formaldehyde thf binding
   formaldehyde + a tetrahydrofolate -> a 5,10-methylenetetrahydrofolate + H2O  (cytosol)

3. 5,10-methylenetetrahydrofolate:NADP+ oxidoreductase
   a 5,10-methylenetetrahydrofolate + NADP+ <-> a 5,10-methenyltetrahydrofolate + NADPH  (cytosol)
   Genes: bin_019_contig18_20966_21832_-

4. 5,10-Methenyltetrahydrofolate 5-hydrolase(decyclizing)
   a 5,10-methenyltetrahydrofolate + H2O <-> an N10-formyltetrahydrofolate + H+  (cytosol)
   Genes: bin_019_contig18_20966_21832_-

Genes: bin_019_contig15_327315_328232_+, bin_019_contig18_20966_21832_-